Valine, leucine, and isoleucine metabolism in Roseburia intestinalis
Subsystem of Roseburia intestinalis L1-82 (danielriosgarza/hungerGamesModel), a genome-scale metabolic model of Roseburia intestinalis. It holds 24 reactions and 16 genes.

- 2 2-methylbutanoyl-CoA(4-) + O2 -> 2 2-methylcrotonoyl-CoA(4-) + 2 Water in the cytoplasm. (S)-2-methylbutanoyl-CoA:oxygen 2,3-oxidoreductase (EC 1.3.99.2), encoded by 536231.5.peg.30.
- 2 isobutyryl-CoA(4-) + O2 -> 2 2-Methylprop-2-enoyl-CoA + 2 Water in the cytoplasm. acyl-CoA dehydrogenase (Isobutiryl-CoA) (EC 1.3.99.2), encoded by 536231.5.peg.30.
- (R)-2,3-Dihydroxy-3-methylbutanoate -> 3-methyl-2-oxobutanoate + Water in the cytoplasm. dihydroxy-acid dehydratase (2,3-dihydroxy-3-methylbutanoate) (EC 4.2.1.9), encoded by 536231.5.peg.1664 or 536231.5.peg.2030.
- 3-Carboxy-3-hydroxy-4-methylpentanoate + Coenzyme A + proton <-> 3-methyl-2-oxobutanoate + Acetyl-CoA + Water in the cytoplasm. 3-methyl-2-oxobutanoate synthase, encoded by 536231.5.peg.3344 or 536231.5.peg.509.
- 2-Oxoglutarate + L-valine <-> 3-methyl-2-oxobutanoate + L-glutamate(1-) in the cytoplasm. Valine Transaminase (EC 2.6.1.42, 2.6.1.6), encoded by 536231.5.peg.2727.
- 2-Oxoglutarate + L-isoleucine <-> 3-methyl-2-oxopentanoate + L-glutamate(1-) in the cytoplasm. Isoleucine Transaminase (EC 2.6.1.42), encoded by 536231.5.peg.2727.
- 2-Oxoglutarate + L-leucine <-> 4-methyl-2-oxopentanoate + L-glutamate(1-) in the cytoplasm. Leucine Transaminase (EC 2.6.1.42, 2.6.1.6, 2.6.1.67), encoded by 536231.5.peg.2727.
- 3-hydroxy-2-methylpropanoate + Nicotinamide adenine dinucleotide -> 2-methyl-3-oxopropanoate + proton + Nicotinamide adenine dinucleotide - reduced in the cytoplasm. 3 hydroxyisobutyrate dehydrogenase, encoded by 536231.5.peg.36.
- 3-Carboxy-2-hydroxy-4-methylpentanoate + Nicotinamide adenine dinucleotide <-> 3-Carboxy-4-methyl-2-oxopentanoate + proton + Nicotinamide adenine dinucleotide - reduced in the cytoplasm. 3-isopropylmalate dehydrogenase (EC 1.1.1.85), encoded by 536231.5.peg.1663.
- 3-Carboxy-4-methyl-2-oxopentanoate + proton -> 4-methyl-2-oxopentanoate + carbon dioxide in the cytoplasm. 2-Oxo-4-methyl-3-carboxypentanoate decarboxylation (EC 1.1.1.85), no gene assigned.
- 3-Carboxy-2-hydroxy-4-methylpentanoate <-> 2-Isopropylmaleate + Water in the cytoplasm. 3-isopropylmalate dehydratase (EC 4.2.1.33), encoded by 536231.5.peg.3246 and 536231.5.peg.3247.
- 2-Isopropylmaleate + Water <-> 3-Carboxy-3-hydroxy-4-methylpentanoate in the cytoplasm. 2-isopropylmalate hydratase (EC 4.2.1.33), encoded by 536231.5.peg.3246 and 536231.5.peg.3247.
- (R)-2,3-Dihydroxy-3-methylbutanoate + Nicotinamide adenine dinucleotide phosphate <-> (S)-2-Acetolactate + proton + Nicotinamide adenine dinucleotide phosphate - reduced in the cytoplasm. ketol-acid reductoisomerase (2,3-dihydroxy-3-methylbutanoate) (EC 1.1.1.383, 1.1.1.86), encoded by 536231.5.peg.3240.
- (S)-2-Acetolactate + Thiamine diphosphate <-> Hydroxy ethyl Thiamin diphosphate + pyruvate in the cytoplasm. 2-Acetolactate pyruvate-lyase (carboxylating) (EC 2.2.1.6), encoded by (536231.5.peg.1665 and 536231.5.peg.3239) or (536231.5.peg.297 and 536231.5.peg.298).
- 2-Oxobutanoate + Hydroxy ethyl Thiamin diphosphate <-> (S)-2-Aceto-2-hydroxybutanoate + Thiamine diphosphate in the cytoplasm. (S)-2-Aceto-2-hydroxybutanoate pyruvate-lyase (carboxylating), encoded by (536231.5.peg.1665 and 536231.5.peg.3239) or (536231.5.peg.297 and 536231.5.peg.298).
- (S)-2-Aceto-2-hydroxybutanoate <-> (R)-3-Hydroxy-3-methyl-2-oxopentanoate in the cytoplasm. (S)-2-Aceto-2-hydroxybutanoate isomerase, encoded by 536231.5.peg.3240.
- (R)-2,3-Dihydroxy-3-methylpentanoate + Nicotinamide adenine dinucleotide phosphate <-> (R)-3-Hydroxy-3-methyl-2-oxopentanoate + proton + Nicotinamide adenine dinucleotide phosphate - reduced in the cytoplasm. (R)-2,3-Dihydroxy-3-methylpentanoate:NADP+ oxidoreductase, encoded by 536231.5.peg.3240.
- (S)-2-Aceto-2-hydroxybutanoate + proton + Nicotinamide adenine dinucleotide phosphate - reduced <-> (R)-2,3-Dihydroxy-3-methylpentanoate + Nicotinamide adenine dinucleotide phosphate in the cytoplasm. ketol-acid reductoisomerase (2-Acetolactate) (EC 1.1.1.86), encoded by 536231.5.peg.3240.
- (R)-2,3-Dihydroxy-3-methylpentanoate -> 3-methyl-2-oxopentanoate + Water in the cytoplasm. Dihydroxy-acid dehydratase (2,3-dihydroxy-3-methylpentanoate) (EC 4.2.1.9), encoded by 536231.5.peg.1664 or 536231.5.peg.2030.
- proton + pyruvate + Thiamine diphosphate -> carbon dioxide + Hydroxy ethyl Thiamin diphosphate in the cytoplasm. pyruvatethiamin diphosphate acetaldehydetransferase, encoded by (536231.5.peg.1665 and 536231.5.peg.3239) or (536231.5.peg.297 and 536231.5.peg.298).
- S-Acetyldihydrolipoamide + Thiamine diphosphate -> Hydroxy ethyl Thiamin diphosphate + lipoamide in the cytoplasm. Lipoamide synthase, no gene assigned.
- (S)-2-Acetolactate <-> 2-Oxo-3-hydroxyisovalerate in the cytoplasm. (S)-2-Acetolactate isomerase, encoded by 536231.5.peg.3240.
- (R)-2,3-Dihydroxy-3-methylbutanoate + Nicotinamide adenine dinucleotide phosphate <-> 2-Oxo-3-hydroxyisovalerate + proton + Nicotinamide adenine dinucleotide phosphate - reduced in the cytoplasm. ketol-acid reductoisomerase (2,3-dihydroxy-3-methylbutanoate), encoded by 536231.5.peg.3240.
- 2-methylacetoacetyl-CoA(4-) + Coenzyme A -> Acetyl-CoA + Propanoyl-CoA in the cytoplasm. 2-Methylacetyl-CoA thiolase (EC 2.3.1.16, 2.3.1.9), encoded by 536231.5.peg.37.

Genes: 536231.5.peg.3240, 536231.5.peg.3344, 536231.5.peg.509, 536231.5.peg.1665, 536231.5.peg.3239, 536231.5.peg.297, 536231.5.peg.298, 536231.5.peg.30, 536231.5.peg.1664, 536231.5.peg.2030, 536231.5.peg.36, 536231.5.peg.2727, 536231.5.peg.1663, 536231.5.peg.3246, 536231.5.peg.3247, 536231.5.peg.37